AGORA2 Escherichia coli O104 H4 str Ec11 9941: Others
Organism: Escherichia coli O104 H4 str Ec11 9941
6 reactions and 8 genes.

- L-Carnitinyl-CoA <=> crotonobetainyl-CoA + H2O in the cytosol. Carnityl-CoA dehydratse (EC 4.2.1.149), encoded by AK817_RS15250 or WP_000004397.1.
- 2,3-Dihydroxybenzoate + ATP + H+ => (2,3-Dihydroxybenzoyl)adenylate + Diphosphate in the cytosol. 2,3-dihydroxybenzoate adenylate synthase (EC 2.7.7.58), encoded by AK817_RS18085.
- L-Arginyl-Protein + H2O + H+ <=> Ammonium + Protein L-citrulline in the cytosol. Protein arginine iminohydrolase, encoded by AK817_RS17740.
- NADP+ + Protein dithiol <=> H+ + NADPH + Protein disulfide in the cytosol. NADPH protein-disulfide oxidoreductase, encoded by AK817_RS13260.
- ATP + Dephospho-CoA + H+ <=> Adenine + 2-(5-triphosphoribosyl)-3-dephospho-CoA in the cytosol. triphosphoribosyl-dephospho-CoA synthase, encoded by AK817_RS03740 or WP_001295473.1.
- H2O + Peptide-L-methionine + Oxidized thioredoxin <=> Peptide-L-methionine (R)-S-oxide + Reduced thioredoxin in the cytosol. Peptide-methionine thioredoxin-disulfide S-oxidoreductase, encoded by AK817_RS25995.